# Phosphatidylethanolamine Biosynthesis PE(22:1(13Z)/20:5(5Z,8Z,11Z,14Z,17Z)) (PW133263)

Organism: Mus musculus
Category: Metabolic
Propagated by homology from PW016555

## Reactions among these elements
1. Ethanolamine + Adenosine triphosphate => O-Phosphoethanolamine + Adenosine diphosphate + Hydrogen Ion; catalyst: Choline/ethanolamine kinase (Chka)
2. Cytidine triphosphate + O-Phosphoethanolamine => Pyrophosphate + CDP-ethanolamine; catalyst: Ethanolamine-phosphate cytidylyltransferase (Pcyt2)
3. CDP-ethanolamine + DG(22:1(13Z)/20:5(5Z,8Z,11Z,14Z,17Z)/0:0) => Cytidine monophosphate + PE(22:1(13Z)/20:5(5Z,8Z,11Z,14Z,17Z)); catalyst: Choline/ethanolaminephosphotransferase
4. PC(22:1(13Z)/20:5(5Z,8Z,11Z,14Z,17Z)) + L-Serine => Choline + PS(22:1(13Z)/20:5(5Z,8Z,11Z,14Z,17Z)); catalyst: Phosphatidylserine synthase
5. PS(22:1(13Z)/20:5(5Z,8Z,11Z,14Z,17Z)) => PE(22:1(13Z)/20:5(5Z,8Z,11Z,14Z,17Z)) + Carbon dioxide; catalyst: Phosphatidylserine decarboxylase

## Proteins
Ethanolamine-phosphate cytidylyltransferase (Pcyt2, Q922E4)

## Metabolites
Adenosine diphosphate; Adenosine triphosphate; Carbon dioxide; CDP-ethanolamine; Choline; Cytidine monophosphate; Cytidine triphosphate; DG(22:1(13Z)/20:5(5Z,8Z,11Z,14Z,17Z)/0:0); Ethanolamine; Hydrogen Ion; L-Serine; O-Phosphoethanolamine; PC(22:1(13Z)/20:5(5Z,8Z,11Z,14Z,17Z)); PE(22:1(13Z)/20:5(5Z,8Z,11Z,14Z,17Z)); Phosphatidylcholine; PS(22:1(13Z)/20:5(5Z,8Z,11Z,14Z,17Z)); Pyrophosphate

## Summary
Phosphatidylethanolamines (PE) are a class of phospholipids that incorporate a phosphoric acid headgroup into a diacylglycerol backbone. They are the second most abundant phospholipid in eukaryotic cell membranes, and contrary to phosphatidylcholine, it is concentrated with phosphatidylserine in the cell membrane's inner leaflet. In Homo sapiens, there exist two phosphatidylethanolamine biosynthesis pathways. In the visualization, all enzymes that are dark green in colour are membrane-localized. The first pathway synthesizes phosphatidylethanolamine from ethanolamine via the Kennedy pathway. First, the cytosol-localized enzyme choline/ethanolamine kinase catalyzes the conversion of choline into phosphocholine. Second, choline-phosphate cytidylyltransferase, localized to the endoplasmic reticulum membrane, catalyzes the conversion of phosphocholine to CDP-choline. Last, choline/ethanolaminephosphotransferase catalyzes phosphatidylcholine biosynthesis from CDP-choline. It requires either magnesium or manganese ions as cofactors. Phosphatidylethanolamine is also synthesized from phosphatidylserine at the mitochondrial inner membrane by phosphatidylserine decarboxylase. Phosphatidylserine, itself, is synthesized using a base-exchange reaction with phosphatidylcholine. This reaction is catalyzed by phosphatidylserine synthase which is located in the endoplasmic reticulum membrane.